Generated by homology with MetaCyc database (JunGeng/Microbiota-D3): L-lysine biosynthesis VI
Organism: Pyramidobacter piscolens W5455
6 reactions and 6 genes.

reaction | equation | compartment | EC | gene rule | PMID
4-hydroxy-tetrahydrodipicolinate synthase | L-aspartate 4-semialdehyde + pyruvate => (2S,4S)-4-hydroxy-2,3,4,5-tetrahydrodipicolinate + H+ + H2O | system | 4.3.3.7 | dapA | 20503968
4-hydroxy-tetrahydrodipicolinate reductase | (2S,4S)-4-hydroxy-2,3,4,5-tetrahydrodipicolinate + NADH-P-OR-NOP + H+ => (S)-2,3,4,5-tetrahydrodipicolinate + NAD(P)+ + H2O | system | 1.17.1.8 | WP_009166073.1 | 4378965
diaminopimelate epimerase | L,L-diaminopimelate <=> meso-diaminopimelate | system | 5.1.1.7 | WP_040550267.1 | -
diaminopimelate decarboxylase | meso-diaminopimelate + H+ => CO2 + L-lysine | system | 4.1.1.20 | WP_050768833.1 | -
aspartate kinase;aspartokinase | ATP + L-aspartate => ADP + L-aspartyl-4-phosphate | system | 2.7.2.4 | MWL86_RS01375 | -
aspartate semialdehyde dehydrogenase;aspartate-beta-semialdehyde dehydrogenase;aspartate-semialdehyde dehydrogenase | L-aspartate 4-semialdehyde + NADP+ + phosphate <=> L-aspartyl-4-phosphate + NADPH + H+ | system | 1.2.1.11 | MWL86_RS01355 | -

Genes: dapA, WP_040550267.1, WP_050768833.1, WP_009166073.1, MWL86_RS01375, MWL86_RS01355